# De Novo Triacylglycerol Biosynthesis TG(22:0/22:6(4Z,7Z,10Z,13Z,16Z,19Z)/18:2(9Z,12Z)) (PW155258)

Organism: Bos taurus
Category: Metabolic
Propagated by homology from PW020935

## Description
A triglyceride (TG, triacylglycerol, TAG, or triacylglyceride) is an ester derived from glycerol and three fatty acids. Triglycerides are the main constituents of body fat in humans and other animals, as well as vegetable fat. They are also present in the blood to enable the bidirectional transference of adipose fat and blood glucose from the liver, and are a major component of human skin oils. (Wikipedia) De novo biosynthesis of triglycerides is also known as the phosphatidic acid pathway, and it is mainly associated with the liver and adipose tissue. All membrane-localized enzymes are coloured dark green in the image. First, dihydroxyacetone phosphate (or glycerone phosphate) from glycolysis is used by the cytosolic enzyme glycerol-3-phosphate dehydrogenase [NAD(+)] to synthesize sn-glycerol 3-phosphate. Second, the mitochondrial outer membrane enzyme glycerol-3-phosphate acyltransferase esterifies an acyl-group to the sn-1 position of sn-glycerol 3-phosphate to form 1-acyl-sn-glycerol 3-phosphate (lysophosphatidic acid or LPA). The next three steps are localized to the endoplasmic reticulum membrane. The enzyme 1-acyl-sn-glycerol-3-phosphate acyltransferase converts LPA into phosphatidic acid (1,2-diacyl-sn-glycerol 3-phosphate) by esterifying an acyl-group to the sn-2 position of the glycerol backbone. Next, magnesium-dependent phosphatidate phosphatase catalyzes the conversion of phosphatidic acid into diacylglycerol. Last, the enzyme diacylglycerol O-acyltransferase synthesizes triacylglycerol from diacylglycerol and a fatty acyl-CoA.

## Proteins
Glycerol-3-phosphate dehydrogenase [NAD(+)], cytoplasmic (GPD1, Q5EA88)

## Metabolites
Coenzyme A; DG(22:0/22:6(4Z,7Z,10Z,13Z,16Z,19Z)/0:0); Dihydroxyacetone phosphate; Docosahexaenoyl-CoA; Docosanoyl-CoA; Glycerol 3-phosphate; Hydrogen Ion; Linoleoyl-CoA; LysoPA(22:0/0:0); NAD; NADH; PA(22:0/22:6(4Z,7Z,10Z,13Z,16Z,19Z)); Phosphate; TG(22:0/22:6(4Z,7Z,10Z,13Z,16Z,19Z)/18:2(9Z,12Z)); Water

## Reactions among these elements
1. Dihydroxyacetone phosphate + NADH => Glycerol 3-phosphate + NAD; catalyst: Glycerol-3-phosphate dehydrogenase [NAD(+)], cytoplasmic (GPD1)
2. Docosanoyl-CoA + Glycerol 3-phosphate => Coenzyme A + LysoPA(22:0/0:0); catalyst: Glycerol-3-phosphate acyltransferase (GNPAT)
3. LysoPA(22:0/0:0) + Docosahexaenoyl-CoA => Coenzyme A + PA(22:0/22:6(4Z,7Z,10Z,13Z,16Z,19Z)); catalyst: 1-Acyl-sn-glycerol-3-phosphate acyltransferase (AGPAT1)
4. PA(22:0/22:6(4Z,7Z,10Z,13Z,16Z,19Z)) + Water => DG(22:0/22:6(4Z,7Z,10Z,13Z,16Z,19Z)/0:0) + Phosphate; catalyst: Phosphatidate phosphatase
5. DG(22:0/22:6(4Z,7Z,10Z,13Z,16Z,19Z)/0:0) + Linoleoyl-CoA => TG(22:0/22:6(4Z,7Z,10Z,13Z,16Z,19Z)/18:2(9Z,12Z)) + Coenzyme A; catalyst: Diacylglycerol O-acyltransferase